One subsystem of 371601.815 (emmamglass/ProbioticsAndWomensHealth), a genome-scale metabolic model of Bacteroides xylanisolvens: 7 reactions and 6 genes.
The model file names no subsystems; reactions are grouped by the subsystem or pathway that their identifiers have in BiGG, VMH, KEGG or MetaCyc, so a group may be only a fragment of its pathway.
Identifiers like rha:RHA1_ro02372 are KEGG genes, often of other species, which seem to stand in for this genome's matching genes.

reaction | equation | compartment | EC | gene rule | PMID
rxn03691 | 3-Chloro-cis,cis-muconate + H+ ⇌ Protoanemonin + Cl- + CO2 | cytosol | 5.5.1.1 | rha:RHA1_ro02372 | -
Protoanemonin lactonohydrolase | H2O + Protoanemonin ⇌ cis-Acetylacrylate + H+ | cytosol | 3.1.1.45 | llu:AKJ09_01258 or mzi:HWN40_06365 or dpg:DESPIGER_0862 or thc:TCCBUS3UF1_17280 | -
4-carboxymethylenebut-2-en-4-olide lactonohydrolase | trans-4-Carboxymethylenebut-2-en-4-olide + H2O ⇌ Maleylacetate + H+ | cytosol | 3.1.1.45 | llu:AKJ09_01258 or mzi:HWN40_06365 or dpg:DESPIGER_0862 or thc:TCCBUS3UF1_17280 | -
4-Carboxymethylenebut-2-en-4-olide lactonohydrolase | 4-Carboxymethylenebut-2-en-4-olide + H2O ⇌ H+ + Maleylacetate | cytosol | 3.1.1.45 | llu:AKJ09_01258 or mzi:HWN40_06365 or dpg:DESPIGER_0862 or thc:TCCBUS3UF1_17280 | -
4-carboxymethylenebut-2-en-4-olide lactonohydrolase | 2,5-Dichloro-carboxymethylenebut-2-en-4-olide + H2O → 2,5-Dichloro-4-oxohex-2-enedioate + H+ | cytosol | 3.1.1.45 | llu:AKJ09_01258 or mzi:HWN40_06365 or dpg:DESPIGER_0862 or thc:TCCBUS3UF1_17280 | -
2,3,5-trichlorodienelactone lactonohydrolase | 2,3,5-Trichlorodienelactone + H2O → 2,3,5-Trichloromaleylacetate + H+ | cytosol | 3.1.1.45 | llu:AKJ09_01258 or mzi:HWN40_06365 or dpg:DESPIGER_0862 or thc:TCCBUS3UF1_17280 | -
rxn03706 | 4-Chlorocatechol + O2 → 5-Chloro-2-hydroxymuconic semialdehyde + H+ | cytosol | 1.13.11.2 | sdj:NCTC13534_00262 | -

Genes: rha:RHA1_ro02372, llu:AKJ09_01258, mzi:HWN40_06365, dpg:DESPIGER_0862, thc:TCCBUS3UF1_17280, sdj:NCTC13534_00262

Subsystem: Chlorocyclohexane and chlorobenzene degradation